Organism: Bos taurus
Category: Metabolite Pathway / Metabolic
Propagated by homology from SMP0016702

Reactions among these elements
1. Dihydroxyacetone phosphate + NADH => Glycerol 3-phosphate + NAD; catalyst: Glycerol-3-phosphate dehydrogenase [NAD(+)], cytoplasmic (GPD1)
2. Tetradecanoyl-CoA  + Glycerol 3-phosphate => Coenzyme A + LysoPA(14:0/0:0); catalyst: Glycerol-3-phosphate acyltransferase (GNPAT), glycerol-3-phosphate acyltransferase
3. LysoPA(14:0/0:0) + Docosadienoyl-CoA => Coenzyme A + PA(14:0/22:2(13Z,16Z)); catalyst: 1-Acyl-sn-glycerol-3-phosphate acyltransferase (AGPAT1)
4. PA(14:0/22:2(13Z,16Z)) + Water => DG(14:0/22:2(13Z,16Z)/0:0) + Phosphate; catalyst: Phosphatidate phosphatase
5. DG(14:0/22:2(13Z,16Z)/0:0) + Stearidonoyl-CoA => TG(14:0/22:2(13Z,16Z)/18:4(6Z,9Z,12Z,15Z)) + Coenzyme A; catalyst: Diacylglycerol O-acyltransferase

Proteins
Glycerol-3-phosphate dehydrogenase [NAD(+)], cytoplasmic (GPD1, Q5EA88)

Metabolites
Coenzyme A; DG(14:0/22:2(13Z,16Z)/0:0); Dihydroxyacetone phosphate; Docosadienoyl-CoA; Glycerol 3-phosphate; Hydrogen Ion; LysoPA(14:0/0:0); NAD; NADH; PA(14:0/22:2(13Z,16Z)); Phosphate; Stearidonoyl-CoA; Tetradecanoyl-CoA ; TG(14:0/22:2(13Z,16Z)/18:4(6Z,9Z,12Z,15Z)); Water

Description
A triglyceride (TG, triacylglycerol, TAG, or triacylglyceride) is an ester derived from glycerol and three fatty acids. Triglycerides are the main constituents of body fat in humans and other animals, as well as vegetable fat. They are also present in the blood to enable the bidirectional transference of adipose fat and blood glucose from the liver, and are a major component of human skin oils. (Wikipedia) De novo biosynthesis of triglycerides is also known as the phosphatidic acid pathway, and it is mainly associated with the liver and adipose tissue. All membrane-localized enzymes are coloured dark green in the image. First, dihydroxyacetone phosphate (or glycerone phosphate) from glycolysis is used by the cytosolic enzyme glycerol-3-phosphate dehydrogenase [NAD(+)] to synthesize sn-glycerol 3-phosphate. Second, the mitochondrial outer membrane enzyme glycerol-3-phosphate acyltransferase esterifies an acyl-group to the sn-1 position of sn-glycerol 3-phosphate to form 1-acyl-sn-glycerol 3-phosphate (lysophosphatidic acid or LPA). The next three steps are localized to the endoplasmic reticulum membrane. The enzyme 1-acyl-sn-glycerol-3-phosphate acyltransferase converts LPA into phosphatidic acid (1,2-diacyl-sn-glycerol 3-phosphate) by esterifying an acyl-group to the sn-2 position of the glycerol backbone. Next, magnesium-dependent phosphatidate phosphatase catalyzes the conversion of phosphatidic acid into diacylglycerol. Last, the enzyme diacylglycerol O-acyltransferase synthesizes triacylglycerol from diacylglycerol and a fatty acyl-CoA.

References
PMID 16305752, PMID 16276094, PMID 11860120, PMID 19393038, PMID 11827942, PMID 12077321

Pathway: De Novo Triacylglycerol Biosynthesis TG(14:0/22:2(13Z,16Z)/18:4(6Z,9Z,12Z,15Z)) (SMP0151271, PW152940)